One subsystem of AGORA2 Escherichia coli B354, a genome-scale metabolic model of Escherichia coli B354, version 2.01: 4 reactions and 13 genes.

- NAD+ + All-trans-Retinol ⇌ H+ + NADH + All-trans-Retinal in the cytosol. Retinol Dehydrogenase (All-Trans) (EC 1.1.1.1, 1.1.1.105), encoded by WP_001058800.1 or ECEG_RS20665 or ECEG_RS02060 or WP_001301151.1 or ECEG_RS00660 or ECEG_RS13145 or ECEG_RS14060 or WP_001308313.1 or ECEG_RS18320. Rhea 21287; KEGG R02124; MetaNetX MNXR103439.
- All-trans-Retinol ⇌ 11-cis-retinol in the cytosol. Retinol Isomerase (11-Cis) (EC 5.2.1.7), encoded by WP_001216325.1. MetaNetX MNXR104002.
- Palmitoyl-CoA (n-C16:0CoA) + 11-cis-retinol ⇌ 11-Cis-Retinyl-Palmitate + CoA in the cytosol. Long-Chain-Alcohol O-Fatty-Acyltransferase (EC 2.3.1.75, 2.3.1.76, 2.3.1.135), encoded by WP_000086716.1 or WP_000583011.1 or ECEG_RS09135. KEGG R08381.
- Acyl coenzyme A + All-trans-Retinol ⇌ Retinyl Ester + CoA + H+ in the cytosol. Acyl-CoA:retinol O-acyltransferase, encoded by ECEG_RS09135 or WP_000583011.1 or WP_000086716.1.

Subsystem: Vitamin A metabolism